One subsystem of filtered-Reactions.tbl (DriesClose/Validation-PaRMMoSaHN), a genome-scale metabolic model of an organism or community that the file does not name: 13 reactions and 6 genes.

1. quinone reductase, EC 7.1.1.2, 1.6.5.3
   H+ + NADH + Menaquinone 7 => NAD + mql7  (cytosol)
   Genes: HFBJIN_11105

2. NADH:ubiquinone oxidoreductase, EC 7.1.1.2, 1.6.5.3
   H+ + NADH + Q => NAD + QH2  (cytosol)
   Genes: (HFBJIN_15510 and HFBJIN_15515 and HFBJIN_15520 and HFBJIN_15540 and HFBJIN_20885) or HFBJIN_11105

3. NADH dehydrogenase (ubiquinone-8 & 3 protons) (periplasm), EC 7.1.1.2, 1.6.5.3
   5 H+ [cytosol] + NADH [cytosol] + Ubiquinone-8 [cytosol] <=> NAD [cytosol] + 4 H+ [extracellular space] + Ubiquinol-8 [cytosol]
   Genes: HFBJIN_11105

4. dihydronicotinamide adenine dinucleotide-coenzyme Q reductase, EC 7.1.1.2, 1.6.5.3
   H+ + NADH + Ubiquinone-8 => NAD + Ubiquinol-8  (cytosol)
   Genes: HFBJIN_11105

5. Complex I dehydrogenase, EC 7.1.1.2, 1.6.5.3
   H+ + NADH + Ubiquinone-6 => NAD + Ubiquinol-6  (cytosol)
   Genes: HFBJIN_11105

6. NADH dehydrogenase (menaquinone-7 & 4 protons), EC 7.1.1.2, 1.6.5.3
   5 H+ [cytosol] + NADH [cytosol] + Menaquinone 7 [cytosol] => NAD [cytosol] + 4 H+ [extracellular space] + mql7 [cytosol]
   Genes: HFBJIN_11105

7. NADH dehydrogenase (methylmenaquinone-7 & 4 protons), EC 7.1.1.2, 1.6.5.3
   5 H+ [cytosol] + NADH [cytosol] + methylmenaquinone 7 [cytosol] <=> NAD [cytosol] + 4 H+ [extracellular space] + methymenaquinol 7 [cytosol]
   Genes: HFBJIN_11105

8. NADH dehydrogenase (menaquinone-8 & 0 protons), EC 7.1.1.2, 1.6.5.3
   H+ + NADH + Menaquinone 8 => NAD + Menaquinol 8  (cytosol)
   Genes: HFBJIN_11105

9. NADH dehydrogenase (menaquinone-8 & 3 protons) (periplasm), EC 7.1.1.2, 1.6.5.3
   NAD [cytosol] + 3 H+ [extracellular space] + Menaquinol 8 [cytosol] => 4 H+ [cytosol] + NADH [cytosol] + Menaquinone 8 [cytosol]
   Genes: HFBJIN_11105

10. NADH dehydrogenase (menaquinone-8 & 2 protons), EC 7.1.1.2, 1.6.5.3
   3 H+ [cytosol] + NADH [cytosol] + Menaquinone 8 [cytosol] => NAD [cytosol] + 2 H+ [extracellular space] + Menaquinol 8 [cytosol]
   Genes: HFBJIN_11105

11. NADH dehydrogenase (demethylmenaquinone-8 & 3 protons) (periplasm), EC 7.1.1.2, 1.6.5.3
   NAD [cytosol] + 3 H+ [extracellular space] + 2-Demethylmenaquinol 8 [cytosol] => 4 H+ [cytosol] + NADH [cytosol] + 2-Demethylmenaquinone 8 [cytosol]
   Genes: HFBJIN_11105

12. quinone reductase, EC 7.1.1.2, 1.6.5.3
   H+ + NADH + 2-Demethylmenaquinone 8 => NAD + 2-Demethylmenaquinol 8  (cytosol)
   Genes: HFBJIN_11105

13. NADH dehydrogenase (demethylmenaquinone-8 & 2.8 protons), EC 7.1.1.2, 1.6.5.3
   3.8 H+ [cytosol] + NADH [cytosol] + 2-Demethylmenaquinone 8 [cytosol] => NAD [cytosol] + 2.8 H+ [extracellular space] + 2-Demethylmenaquinol 8 [cytosol]
   Genes: HFBJIN_11105

Genes: HFBJIN_11105, HFBJIN_15510, HFBJIN_15515, HFBJIN_15520, HFBJIN_15540, HFBJIN_20885

Subsystem: NADH to cytochrome bo oxidase electron transfer I